Phycisphaera-mikurensis (paromita98/RECONSTRUCTION-OF-GENOME-SCALE-METABOLIC-MODEL): ethanolamine utilization
Organism: Phycisphaera mikurensis
17 reactions.

- NAD + Ethanol <-> H+ + NADH + Acetaldehyde in the cytosol. Ethanol:NAD+ oxidoreductase (EC 1.1.1.1), no gene assigned.
- NAD + Glycerol <-> H+ + NADH + D-Glyceraldehyde in the cytosol. Glycerol:NAD+ oxidoreductase (EC 1.1.1.1), no gene assigned.
- NAD + Retinol <-> H+ + NADH + Retinal in the cytosol. Retinol:NAD+ oxidoreductase (EC 1.1.1.1), no gene assigned.
- H+ + NADH + Propanal <-> NAD + Optal in the cytosol. Propane-1,3-diol:NAD+ 1-oxidoreductase (EC 1.1.1.1), no gene assigned.
- NAD + 2-phenylethanol <-> H+ + NADH + alpha-Tolualdehyde in the cytosol. Phenylethylalcohol:NAD+ oxidoreductase (EC 1.1.1.1), no gene assigned.
- NAD + Tyrosol <-> H+ + NADH + 4-Hydroxyphenylacetaldehyde in the cytosol. 4-Hydroxyphenylethanol:NAD+ oxidoreductase (EC 1.1.1.1), no gene assigned.
- NAD + 5beta-Cholestane-3alpha,7alpha,26-triol <-> H+ + NADH + 3alpha,7alpha-Dihydroxy-5beta-cholestan-26-al in the cytosol. rxn03282 (EC 1.1.1.1), no gene assigned.
- NAD + 3,4-Dihydroxyphenylethyleneglycol <-> H+ + NADH + 3,4-Dihydroxymandelaldehyde in the cytosol. 3,4-Dihydroxyphenylethyleneglycol:NAD+ oxidoreductase (EC 1.1.1.1), no gene assigned.
- NAD + Isoamyl alcohol <-> H+ + NADH + 3-Methylbutanal in the cytosol. 3-Methylbutanol:NAD(P) oxidoreductase (EC 1.1.1.1), no gene assigned.
- NAD + 1-Naphthalenemethanol <-> H+ + NADH + 1-Naphthaldehyde in the cytosol. 1-hydroxymethylnaphthalene:NAD+ oxidoreductase (EC 1.1.1.1), no gene assigned.
- NAD + (2-Naphthyl)methanol <-> H+ + NADH + 2-Naphthaldehyde in the cytosol. (2-naphthyl)methanol:NAD+ oxidoreductase (EC 1.1.1.1), no gene assigned.
- H+ + NADH + Chloral hydrate -> H2O + NAD + Trichloroethanol in the cytosol. Trichloroethanol:NAD+ oxidoreductase (EC 1.1.1.1), no gene assigned.
- H+ + NADH + Aldophosphamide <-> NAD + Alcophosphamide in the cytosol. alcophosphamide:NAD+ oxidoreductase (EC 1.1.1.1), no gene assigned.
- NAD + 2-Phenyl-1,3-propanediol monocarbamate <-> H+ + NADH + 3-Carbamoyl-2-phenylpropionaldehyde in the cytosol. 2-phenyl-1,3-propanediol monocarbamate:NAD+ oxidoreductase (EC 1.1.1.1), no gene assigned.
- NAD + 4-Hydroxy-5-phenyltetrahydro-1,3-oxazin-2-one <-> H+ + NADH + 5-Phenyl-1,3-oxazinane-2,4-dione in the cytosol. 4-hydroxy-5-phenyltetrahydro-1,3-oxazin-2-one:NAD+ oxidoreductase (EC 1.1.1.1), no gene assigned.
- NAD + trans-3-Chloro-2-propene-1-ol <-> H+ + NADH + 3-Chloroallyl aldehyde in the cytosol. trans-3-Chloro-2-propene-1-ol:NAD+ oxidoreductase (EC 1.1.1.1), no gene assigned.
- NAD + cis-3-Chloro-2-propene-1-ol <-> H+ + NADH + cis-3-Chloroallyl aldehyde in the cytosol. cis-3-Chloro-2-propene-1-ol:NAD+ oxidoreductase (EC 1.1.1.1), no gene assigned.